TCA cycle in an organism or community that the file does not name
Subsystem of SRR9206169.asm1 (Gibbons-Lab/2021_microbiome_course_data), a genome-scale metabolic model of an organism or community that the file does not name. It holds 3 reactions and 5 genes.
The model file names no subsystems; reactions are grouped by the subsystem or pathway that their identifiers have in BiGG, VMH, KEGG or MetaCyc, so a group may be only a fragment of its pathway.

reaction | equation | compartment | EC | gene rule | PMID
OOR3r: 2-oxoglutarate synthase (rev) | 2-Oxoglutarate + CoA + Oxidized ferredoxin => H+ + CO2 + Reduced ferredoxin + Succinyl-CoA | cytosol | 1.2.7.3 | k141_39_7 and k141_39_8 | -
PC: Pyruvate carboxylase | ATP + Bicarbonate + Pyruvate => ADP + H+ + Oxaloacetate + Phosphate | cytosol | 6.4.1.1 | k141_68_39 | -
PDHcr: Pyruvate dehydrogenase (dihydrolipoamide dehydrogenase) reversible | Dihydrolipoamide + NAD+ => H+ + Lipoamide + NADH | cytosol | 1.8.1.4 | k141_25_129 or k141_41_172 | -